One subsystem of model_uvarum (saranicolesousa/S4WC), a genome-scale metabolic model of an organism or community that the file does not name: 3 reactions and 4 genes.
The model file names no subsystems; reactions are grouped by the subsystem or pathway that their identifiers have in BiGG, VMH, KEGG or MetaCyc, so a group may be only a fragment of its pathway.

- H2O + Diphosphate -> H+ + 2 Phosphate in the peroxisome/glyoxysome. Inorganic diphosphatase, no gene assigned. Rhea 24577, 24576; KEGG R00004; MetaNetX MNXR100808.
- Acetyl-CoA + Glyoxylate + H2O -> CoA + H+ + L-Malate in the cytosol. Malate synthase (EC 2.3.3.9), encoded by DAL7. Rhea 18181, 18182; KEGG R00472; MetaNetX MNXR101347.
- H2O + Diphosphate -> H+ + 2 Phosphate in the cytosol. Inorganic diphosphatase (EC 3.6.1.1), encoded by IPP1 or GMM40056.1 or GMM40507.1. Rhea 24577, 24576; KEGG R00004; MetaNetX MNXR100808.

Subsystem: Anaplerotic Reactions